One subsystem of EMBL GEMs Bacillus sinesaloumensis Marseille P3516, a genome-scale metabolic model of Bacillus sinesaloumensis Marseille P3516: 5 reactions and 4 genes.
The model file names no subsystems; reactions are grouped by the subsystem or pathway that their identifiers have in BiGG, VMH, KEGG or MetaCyc, so a group may be only a fragment of its pathway.

- ATP + Deamino-NAD+ + L-Glutamine + H2O => AMP + L-Glutamate + H+ + NAD+ + Diphosphate in the cytosol. Nicotinate-mononucleotide adenylyltransferase (EC 6.3.5.1), encoded by WP_077618914.1.
- H2O + NMN => Phosphate + N Ribosylnicotinamide C11H15N2O5 in the cytosol. Nicotinamide ribonucleotide phosphohydrolase (EC 3.1.3.5), encoded by WP_077619253.1.
- Phosphate + N Ribosylnicotinamide C11H15N2O5 <=> H+ + Nicotinamide + Alpha-D-Ribose 1-phosphate in the cytosol. Purine nucleoside phosphorylase (EC 2.4.2.1), encoded by WP_077618095.1 or WP_077619832.1.
- H+ + Nicotinate + Alpha-D-Ribose 1-phosphate => Phosphate + Nicotinate D-ribonucleoside in the cytosol. Nucleotide phosphatase (EC 2.4.2.1), no gene assigned.
- ATP + Nicotinate D-ribonucleoside => ADP + H+ + Nicotinate D-ribonucleotide in the cytosol. Nicotinate D-ribonucleotide synthase (ATP) (EC 2.7.1.173), encoded by WP_077619253.1.

Genes: WP_077618914.1, WP_077619253.1, WP_077618095.1, WP_077619832.1

Subsystem: NAD Metabolism